130 (SBRG/bigg_models): Transport Outer Membrane Porin
Organism: an organism or community that the file does not name
18 reactions and 4 genes.

- 2-Deoxy-D-ribose [extracellular] <-> 2-Deoxy-D-ribose [periplasm]. Deoxyribose transport via diffusion extracellular to periplasm, encoded by EcDH1_3366 or EcDH1_2269 or EcDH1_1443.
- 3-Phospho-D-glycerate [extracellular] <-> 3-Phospho-D-glycerate [periplasm]. 3 Phospho D glycerate transport via diffusion extracellular to periplasm, encoded by EcDH1_3366 or EcDH1_2269 or EcDH1_1443.
- Salmochelin-SX [extracellular] <-> Salmochelin-SX [periplasm]. Salmochelin SX via diffusion extracellular to periplasm, encoded by EcDH1_3366 or EcDH1_2269 or EcDH1_1443.
- Isocitrate [extracellular] <-> Isocitrate [periplasm]. Citrate transport via diffusion extracellular to periplasm, encoded by EcDH1_3366 or EcDH1_2269 or EcDH1_1443.
- L-Cystine [extracellular] <-> L-Cystine [periplasm]. L cystine transport via diffusion extracellular to periplasm, encoded by EcDH1_3366 or EcDH1_2269 or EcDH1_1443.
- Oxaloacetate [extracellular] <-> Oxaloacetate [periplasm]. Oxaloacetate transport via diffusion extracellular to periplasm (EC 5.3.2.2), encoded by EcDH1_2269 or EcDH1_3366 or EcDH1_1443.
- Tetrathionate [extracellular] <-> Tetrathionate [periplasm]. Tetrathionate transport via diffusion extracellular to periplasm, encoded by EcDH1_3366 or EcDH1_2269 or EcDH1_1443.
- D-Tagatose [extracellular] <-> D-Tagatose [periplasm]. D Tagatose transport via diffusion extracellular to periplasm, encoded by EcDH1_3366 or EcDH1_2269 or EcDH1_1443.
- cis-Aconitate [extracellular] <-> cis-Aconitate [periplasm]. Cisaconitat transport via diffusion extracellular to periplasm, encoded by EcDH1_3366 or EcDH1_2269 or EcDH1_1443.
- Aminoimidazole-riboside [extracellular] <-> Aminoimidazole-riboside [periplasm]. Aminoimidazole riboside transport via diffusion extracellular to periplasm, encoded by EcDH1_3366 or EcDH1_2269 or EcDH1_1443.
- 2-Aminoethylphosphonate [extracellular] <-> 2-Aminoethylphosphonate [periplasm]. AEP transport via diffusion extracellular to periplasm, encoded by EcDH1_3366 or EcDH1_2269 or EcDH1_1443.
- D-Glycerate-2-phosphate [extracellular] <-> D-Glycerate-2-phosphate [periplasm]. D Glycerate 2 phosphate transport via diffusion extracellular to periplasm, encoded by EcDH1_3366 or EcDH1_2269 or EcDH1_1443.
- Formamide [extracellular] <-> Formamide [periplasm]. Formamide transport via diffusion extracellular to periplasm, encoded by EcDH1_3366 or EcDH1_2269 or EcDH1_1443.
- cellobiose [extracellular] <-> Cellobiose [periplasm]. Cellobiose transport transport via diffusion extracellular to periplasm, encoded by EcDH1_3366 or EcDH1_2714 or EcDH1_2269 or EcDH1_1443.
- 3 Hydroxyphenylacetic acid [extracellular] <-> 3 Hydroxyphenylacetic acid [periplasm]. 3 hydroxyphenylacetic acid transport via diffusion extracellular to periplasm, encoded by EcDH1_3366 or EcDH1_2714 or EcDH1_2269 or EcDH1_1443.
- D Galactosamine [extracellular] <-> D Galactosamine [periplasm]. D Galactosamine transport transport via diffusion extracellular to periplasm, encoded by EcDH1_3366 or EcDH1_2714 or EcDH1_2269 or EcDH1_1443.
- Salicin [extracellular] <-> Salicin [periplasm]. Salicin transport transport via diffusion extracellular to periplasm, encoded by EcDH1_3366 or EcDH1_2714 or EcDH1_2269 or EcDH1_1443.
- Raffinose [extracellular] <-> Raffinose [periplasm]. Raffinose transport transport via diffusion extracellular to periplasm, encoded by EcDH1_3366 or EcDH1_2714 or EcDH1_2269 or EcDH1_1443.

Genes: EcDH1_3366, EcDH1_2269, EcDH1_1443, EcDH1_2714